Gut microbiome atlas model msp_0158: Pyruvate metabolism
Organism: [Eubacterium] sp. CAG:252 (metagenomic species pangenome msp_0158)
13 reactions.
The model file names no subsystems; reactions are grouped by the subsystem or pathway that their identifiers have in BiGG, VMH, KEGG or MetaCyc, so a group may be only a fragment of its pathway.

1. (S)-Lactate:ferricytochrome-c 2-oxidoreductase, EC 1.1.2.3
   2 Cytochrome c3+ + L-Lactate => Pyruvate + 2 H+ + 2 Cytochrome c2+  (cytosol)

2. Pyruvate:oxygen 2-oxidoreductase (phosphorylating), EC 1.2.3.3
   O2 + Phosphate + Pyruvate + 2 H+ => CO2 + H2O2 + Acetylphosphate  (cytosol)

3. Acetyl-CoA:formate C-acetyltransferase, EC 2.3.1.54
   CoA + Pyruvate => Acetyl-CoA + Formate  (cytosol)

4. (S)-Malate:NADP+ oxidoreductase(oxaloacetate-decarboxylating), EC 1.1.1.38, 1.1.1.39, 1.1.1.40, 4.1.1.3
   NAD + L-Malate <=> NADH + CO2 + Pyruvate  (cytosol)

5. (S)-Malate:NADP+ oxidoreductase(oxaloacetate-decarboxylating), EC 1.1.1.38, 1.1.1.39, 1.1.1.40, 4.1.1.3
   NADP + L-Malate <=> NADPH + CO2 + Pyruvate  (cytosol)

6. (R)-Lactate:NAD+ oxidoreductase, EC 1.1.1.28
   NADH + Pyruvate + H+ => NAD + D-Lactate  (cytosol)

7. ATP:pyruvate,orthophosphate phosphotransferase, EC 2.7.9.1
   PPi + AMP + Phosphoenolpyruvate => ATP + Phosphate + Pyruvate + H+  (cytosol)

8. Oxaloacetate carboxy-lyase, EC 4.1.1.3
   Oxaloacetate + H+ => CO2 + Pyruvate  (cytosol)

9. Acetyl adenylate:CoA ligase (AMP-forming), EC 6.2.1.1
   CoA + Acetyl adenylate => AMP + Acetyl-CoA  (cytosol)

10. Acetate:CoA ligase (AMP-forming), EC 6.2.1.1
   PPi + Acetyl adenylate => ATP + Acetate + H+  (cytosol)

11. Pyruvate:ferricytochrome-b1 oxidoreductase, EC 1.2.2.2
   CO2 + Acetate + 2 H+ + Ferrocytochrome b1 => H2O + Pyruvate + Ferricytochrome b1  (cytosol)

12. S-(2-Hydroxyacyl)glutathione hydrolase, EC 3.1.2.6
   H2O + (R)-S-Lactoylglutathione => GSH + H+ + D-Lactate  (cytosol)

13. NTP:pyruvate O2-phosphotransferase, EC 2.7.1.40
   Phosphoenolpyruvate + NDP => Pyruvate + NTP  (cytosol)